A KEGG organism pathway
Organism: Chryseobacterium sp. D764 (Prokaryotes > Bacteria > Bacteroidota > Chryseobacterium)
The steps and any description are KEGG's general ones. This genome's genes are matched to them by orthology.
Only part of this genome's gene assignments is listed here.

## Genes
ligA (KYG33_20115): DNA ligase (NAD+) [K01972; EC 6.5.1.2]
polA (KYG33_19980): DNA polymerase I [K02335; EC 2.7.7.7]
uvrA (KYG33_02620): excinuclease ABC subunit A [K03701]
uvrA (KYG33_04725): excinuclease ABC subunit A [K03701]
uvrB (KYG33_14000): excinuclease ABC subunit B [K03702]
uvrC (KYG33_18110): excinuclease ABC subunit C [K03703]
mfd (KYG33_16295): transcription-repair coupling factor (superfamily II helicase) [K03723; EC 5.6.2.4]

The pathway described above: Nucleotide excision repair - Chryseobacterium sp. D764
KEGG pathway chrd03420
Class: Genetic Information Processing > Replication and repair
